One subsystem of AGORA2 Salmonella enterica subsp enterica serovar Agona str SH08SF124, a genome-scale metabolic model of Salmonella enterica subsp enterica serovar Agona str SH08SF124, version 2.01: 18 reactions and 9 genes.

- L-alanyl-L-aspartate + H2O <=> L-alanine + L-aspartate in the cytosol. Hydrolysis of L-alanyl-L-aspartate (EC 3.4.11.23), encoded by (F514_RS31130 or WP_001018214.1) or F514_RS29170 or F514_RS41545 or F514_RS46580 or F514_RS42110 or (WP_000133541.1 or F514_RS29655) or (F514_RS42110 or F514_RS43950).
- L-alanyl-L-glutamine + H2O <=> L-alanine + L-glutamine in the cytosol. Hydrolysis of L-alanyl-L-glutamine (EC 3.4.11.23), encoded by (F514_RS31130 or WP_001018214.1) or F514_RS29170 or F514_RS41545 or F514_RS46580 or F514_RS42110 or (F514_RS29655 or WP_000133541.1) or (F514_RS42110 or F514_RS43950).
- L-alanyl-L-glutamate + H2O <=> L-alanine + L-glutamate in the cytosol. Hydrolysis of L-alanyl-L-glutamate (EC 3.4.11.23), encoded by (F514_RS31130 or WP_001018214.1) or F514_RS29170 or F514_RS41545 or F514_RS46580 or F514_RS42110 or (F514_RS29655 or WP_000133541.1) or (F514_RS42110 or F514_RS43950).
- L-alanylglycine + H2O <=> L-alanine + Glycine in the cytosol. Hydrolysis of L-alanylglycine (EC 3.4.11.23), encoded by (WP_001018214.1 or F514_RS31130) or F514_RS29170 or F514_RS41545 or F514_RS46580 or F514_RS42110 or (WP_000133541.1 or F514_RS29655) or (F514_RS43950 or F514_RS42110).
- L-alanyl-L-histidine + H2O <=> L-alanine + L-histidine in the cytosol. Hydrolysis of L-alanyl-L-histidine (EC 3.4.11.23), encoded by (WP_001018214.1 or F514_RS31130) or F514_RS29170 or F514_RS41545 or F514_RS46580 or F514_RS42110 or (WP_000133541.1 or F514_RS29655) or (F514_RS43950 or F514_RS42110).
- L-alanyl-L-leucine + H2O <=> L-alanine + L-leucine in the cytosol. Hydrolysis of L-alanyl-L-leucine (EC 3.4.11.23), encoded by (WP_001018214.1 or F514_RS31130) or F514_RS29170 or F514_RS41545 or F514_RS46580 or F514_RS42110 or (WP_000133541.1 or F514_RS29655) or (F514_RS43950 or F514_RS42110).
- L-alanyl-L-threonine + H2O <=> L-alanine + L-threonine in the cytosol. Hydrolysis of L-alanyl-L-threonine (EC 3.4.11.23), encoded by (WP_001018214.1 or F514_RS31130) or F514_RS29170 or F514_RS41545 or F514_RS46580 or F514_RS42110 or (WP_000133541.1 or F514_RS29655) or (F514_RS42110 or F514_RS43950).
- H2O + L-methionyl-L-alanine <=> L-alanine + L-methionine in the cytosol. Hydrolysis of L-methionyl-L-alanine (EC 3.4.11.23), encoded by (F514_RS31130 or WP_001018214.1) or F514_RS29170 or F514_RS41545 or F514_RS46580 or F514_RS42110 or (WP_000133541.1 or F514_RS29655) or (F514_RS42110 or F514_RS43950).
- Glycyl-L-methionine + H2O <=> Glycine + L-methionine in the cytosol. Hydrolysis of Glycyl-L-methionine (EC 3.4.11.23), encoded by (WP_001018214.1 or F514_RS31130) or F514_RS29170 or F514_RS41545 or F514_RS46580 or F514_RS42110 or (F514_RS29655 or WP_000133541.1) or (F514_RS42110 or F514_RS43950).
- Glycyl-L-asparagine + H2O <=> L-asparagine + Glycine in the cytosol. Hydrolysis of Glycyl-L-asparagine (EC 3.4.11.23), encoded by (F514_RS31130 or WP_001018214.1) or F514_RS29170 or F514_RS41545 or F514_RS46580 or F514_RS42110 or (WP_000133541.1 or F514_RS29655) or (F514_RS42110 or F514_RS43950).
- Glycyl-L-aspartate + H2O <=> L-aspartate + Glycine in the cytosol. Hydrolysis of Glycyl-L-aspartate (EC 3.4.11.23), encoded by (WP_001018214.1 or F514_RS31130) or F514_RS29170 or F514_RS41545 or F514_RS46580 or F514_RS42110 or (F514_RS29655 or WP_000133541.1) or (F514_RS42110 or F514_RS43950).
- Glycyl-L-glutamine + H2O <=> L-glutamine + Glycine in the cytosol. Hydrolysis of Glycyl-L-glutamine (EC 3.4.11.23), encoded by (WP_001018214.1 or F514_RS31130) or F514_RS29170 or F514_RS41545 or F514_RS46580 or F514_RS42110 or (WP_000133541.1 or F514_RS29655) or (F514_RS42110 or F514_RS43950).
- Glycyl-L-glutamate + H2O <=> L-glutamate + Glycine in the cytosol. Hydrolysis of Glycyl-L-glutamate (EC 3.4.11.23), encoded by (F514_RS31130 or WP_001018214.1) or F514_RS29170 or F514_RS41545 or F514_RS46580 or F514_RS42110 or (F514_RS29655 or WP_000133541.1) or (F514_RS43950 or F514_RS42110).
- Glycylleucine + H2O <=> Glycine + L-leucine in the cytosol. Hydrolysis of Glycylleucine (EC 3.4.11.2), encoded by (WP_001018214.1 or F514_RS31130) or F514_RS29170 or F514_RS41545 or F514_RS46580 or F514_RS42110 or (F514_RS29655 or WP_000133541.1) or (F514_RS43950 or F514_RS42110).
- Glycylphenylalanine + H2O <=> Glycine + L-phenylalanine in the cytosol. Hydrolysis of Glycylphenylalanine (EC 3.4.11.2), encoded by (WP_001018214.1 or F514_RS31130) or F514_RS29170 or F514_RS41545 or F514_RS46580 or F514_RS42110 or (F514_RS29655 or WP_000133541.1) or (F514_RS43950 or F514_RS42110).
- Glycylproline + H2O <=> Glycine + L-proline in the cytosol. Hydrolysis of Prolylglycine (EC 3.4.13.18), encoded by (WP_001018214.1 or F514_RS31130) or F514_RS29170 or F514_RS41545 or F514_RS46580 or F514_RS42110 or (F514_RS29655 or WP_000133541.1) or (F514_RS42110 or F514_RS43950).
- Glycyl-L-tyrosine + H2O <=> Glycine + L-tyrosine in the cytosol. Hydrolysis of Glycyl-L-tyrosine (EC 3.4.11.23), encoded by (WP_001018214.1 or F514_RS31130) or F514_RS29170 or F514_RS41545 or F514_RS46580 or F514_RS42110 or (WP_000133541.1 or F514_RS29655) or (F514_RS43950 or F514_RS42110).
- Gly-Cys + H2O => L-cysteine + Glycine in the cytosol. Gly-Cys aminopeptidase, encoded by (WP_001018214.1 or F514_RS31130) or F514_RS29170 or F514_RS41545 or F514_RS46580 or F514_RS42110 or (WP_000133541.1 or F514_RS29655) or (F514_RS42110 or F514_RS43950).

Subsystem: Peptide metabolism